One subsystem of 2702.482 (emmamglass/bacterialvaginosis_interactions), a genome-scale metabolic model of Gardnerella vaginalis: 11 reactions and 7 genes.
The model file names no subsystems; reactions are grouped by the subsystem or pathway that their identifiers have in BiGG, VMH, KEGG or MetaCyc, so a group may be only a fragment of its pathway.
Gene identifiers with a prefix, such as gvg:HMPREF0421_20443, appear to be sequence matches in KEGG and can belong to other species.

- Dihydroneopterin ⇌ Glycolaldehyde + 6-hydroxymethyl dihydropterin in the cytosol. Dihydroneopterin Aldolase (EC 4.1.2.25), encoded by gvg:HMPREF0421_20443.
- 6-hydroxymethyl dihydropterin + ATP ⇌ 2-Amino-4-hydroxy-6-hydroxymethyl-7-8-dihydropteridinediphosphate + AMP + 2 H+ in the cytosol. 2-amino-4-hydroxy-6-hydroxymethyldihydropteridine diphosphokinase (EC 2.7.6.3), encoded by gvg:HMPREF0421_20443 or gva:HMPREF0424_0664.
- ABEE + 2-Amino-4-hydroxy-6-hydroxymethyl-7-8-dihydropteridinediphosphate → PPi + Dihydropteroate in the cytosol. (2-amino-4-hydroxy-7,8-dihydropteridin-6-yl)methyl-diphosphate:4-aminobenzoate 2-amino-4-hydroxydihydropteridine-6-methenyltransferase (EC 2.5.1.15), encoded by gva:HMPREF0424_0665.
- Dihydropteroate + ATP + L-Glutamate → Dihydrofolate + ADP + Phosphate + H+ in the cytosol. 7,8-dihydrofolate synthetase (EC 6.3.2.12, 6.3.2.17), encoded by gva:HMPREF0424_0464.
- ABEE + 6-hydroxymethyl dihydropterin ⇌ H2O + Dihydropteroate in the cytosol. 2-Amino-4-hydroxy-6-hydroxymethyl-7,8-dihydropteridine:4- (EC 2.5.1.15), encoded by gva:HMPREF0424_0665.
- H2O + GTP → 8-amino-2,12,12-trihydroxy-4,4a,5a,6,9,10,11,11a,12,12a-decahydro-[1,3,2]dioxaphosphinino[4',5':5,6]pyrano[3,2-g]pteridine 2-oxide + PPi + H+ in the cytosol. Molybdenum Cofactor Biosynthesis Protein 1 (EC 4.1.99.18), encoded by mtuh:I917_06110.
- H2O + GTP → Formamidopyrimidine nucleoside triphosphate + H+ in the cytosol. Gtp 8,9-Hydrolase (EC 3.5.4.16), encoded by fmo:C4N19_01830.
- H2O + Formamidopyrimidine nucleoside triphosphate ⇌ 2,5-Diaminopyrimidine nucleoside triphosphate + Formate + H+ in the cytosol. Formamidopyrimidine Nucleoside Triphosphate Amidohydrolase (EC 3.5.4.16), encoded by fmo:C4N19_01830.
- 2,5-Diaminopyrimidine nucleoside triphosphate ⇌ 2,5-Diamino-6-(5'-triphosphoryl-3',4'-trihydroxy-2'-oxopentyl)- amino-4-oxopyrimidine in the cytosol. 2,5-Diaminopyrimidine Nucleoside Triphosphate Mutase (EC 3.5.4.16), encoded by fmo:C4N19_01830.
- 2,5-Diamino-6-(5'-triphosphoryl-3',4'-trihydroxy-2'-oxopentyl)- amino-4-oxopyrimidine → 7,8-Dihydroneopterin 3'-triphosphate + H2O in the cytosol. 2-Amino-4-Hydroxy-6-(Erythro-1,2,3-Trihydroxypropyl) Dihydropteridine Triphosphate Hydrolase (EC 3.5.4.16), encoded by fmo:C4N19_01830.
- L-Glutamine + Chorismate ⇌ ADC + L-Glutamate in the cytosol. Aminodeoxychorismate Synthase (EC 2.6.1.85), encoded by roa:Pd630_LPD03332.

Subsystem: Folate biosynthesis